One subsystem of 1538463.5 (emmamglass/ProbioticsAndWomensHealth), a genome-scale metabolic model of Nocardia donostiensis: 3 reactions and 9 genes.
The model file names no subsystems; reactions are grouped by the subsystem or pathway that their identifiers have in BiGG, VMH, KEGG or MetaCyc, so a group may be only a fragment of its pathway.
Identifiers like ote:Oter_2282 are KEGG genes, often of other species, which seem to stand in for this genome's matching genes.

- 3-Vinylcatechol + O2 → 2-Hydroxy-6-oxoocta-2,4,7-trienoate + H+ in the cytosol. rxn03704 (EC 1.13.11.2), encoded by ote:Oter_2282.
- Acrylamide + H2O → Acrylate + NH3 in the cytosol. Acrylamidase (EC 3.5.1.4), encoded by sgv:B1H19_22500 or ncy:NOCYR_0399 or ncy:NOCYR_1503 or vei:Veis_0353 or sld:T261_2955 or lagg:B0E33_10030.
- Acetyl-CoA + Acrylate ⇌ Acetate + Acrylyl-CoA in the cytosol. rxn03799 (EC 2.8.3.12), encoded by thu:AC731_008505 or roa:Pd630_LPD01153.

Subsystem: Styrene degradation